Carbon metabolism - Helicobacter pylori J99
KEGG pathway hpj01200
Organism: Helicobacter pylori J99 (Prokaryotes > Bacteria > Campylobacterota > Helicobacter)
Projected from a reference pathway through KEGG orthologs, so not all of it need apply to this organism.
Class: Pathway map

Carbon metabolism is the most basic aspect of life. This map presents an overall view of central carbon metabolism, where the number of carbons is shown for each compound denoted by a circle, excluding a cofactor (CoA, CoM, THF, or THMPT) that is replaced by an asterisk. The map contains carbon utilization pathways of glycolysis (map00010), pentose phosphate pathway (map00030), and citrate cycle (map00020), and six known carbon fixation pathways (map00710 and map00720) as well as some pathways of methane metabolism (map00680). The six carbon fixation pathways are: (1) reductive pentose phosphate cycle (Calvin cycle) in plants and cyanobacteria that perform oxygenic photosynthesis, (2) reductive citrate cycle in photosynthetic green sulfur bacteria and some chemolithoautotrophs, (3) 3-hydroxypropionate bi-cycle in photosynthetic green nonsulfur bacteria, two variants of 4-hydroxybutyrate pathways in Crenarchaeota called (4) hydroxypropionate-hydroxybutyrate cycle and (5) dicarboxylate-hydroxybutyrate cycle, and (6) reductive acetyl-CoA pathway in methanogenic bacteria.

Pentose phosphate pathway, non-oxidative phase, fructose-6P => ribose-5P (module M00007, complete in this genome):
(1) D-Fructose 6-phosphate + D-Glyceraldehyde 3-phosphate <=> D-Erythrose 4-phosphate + D-Xylulose 5-phosphate (R01067, EC 2.2.1.1). Catalysed by transketolase: tktA (jhp_0337).
(2) D-Erythrose 4-phosphate + D-Fructose 6-phosphate <=> Sedoheptulose 7-phosphate + D-Glyceraldehyde 3-phosphate. Sedoheptulose 7-phosphate + D-Glyceraldehyde 3-phosphate <=> D-Erythrose 4-phosphate + D-Fructose 6-phosphate (R08575, EC 2.2.1.2). Catalysed by transaldolase: tal (jhp_1388).
(3) Sedoheptulose 7-phosphate + D-Glyceraldehyde 3-phosphate <=> D-Ribose 5-phosphate + D-Xylulose 5-phosphate (R01641, EC 2.2.1.1). Catalysed by transketolase: tktA.
(4) D-Xylulose 5-phosphate <=> D-Ribulose 5-phosphate. D-Ribulose 5-phosphate <=> D-Xylulose 5-phosphate (R01529, EC 5.1.3.1). Catalysed by ribulose-phosphate 3-epimerase: rpe (jhp_1439).
(5) D-Ribulose 5-phosphate <=> D-Ribose 5-phosphate. D-Ribose 5-phosphate <=> D-Ribulose 5-phosphate (R01056, EC 5.3.1.6). Catalysed by ribose 5-phosphate isomerase B: rpi (jhp_0521).

Entner-Doudoroff pathway, glucose-6P => glyceraldehyde-3P + pyruvate (module M00008, complete in this genome):
(1) beta-D-Glucose 6-phosphate => D-Glucono-1,5-lactone 6-phosphate. beta-D-Glucose 6-phosphate + NADP+ <=> D-Glucono-1,5-lactone 6-phosphate + NADPH + H+ (R02736, EC 1.1.1.363, 1.1.1.49). Catalysed by glucose-6-phosphate 1-dehydrogenase: zwf (jhp_1027).
(2) D-Glucono-1,5-lactone 6-phosphate => 6-Phospho-D-gluconate. D-Glucono-1,5-lactone 6-phosphate + H2O <=> 6-Phospho-D-gluconate (R02035, EC 3.1.1.31). Catalysed by 6-phosphogluconolactonase: jhp_1028.
(3) 6-Phospho-D-gluconate => 2-Dehydro-3-deoxy-6-phospho-D-gluconate. 6-Phospho-D-gluconate <=> 2-Dehydro-3-deoxy-6-phospho-D-gluconate + H2O (R02036, EC 4.2.1.12). Catalysed by phosphogluconate dehydratase: edd (jhp_1026).
(4) 2-Dehydro-3-deoxy-6-phospho-D-gluconate <=> D-Glyceraldehyde 3-phosphate + Pyruvate (R05605, EC 4.1.2.14). Catalysed by 2-dehydro-3-deoxyphosphogluconate aldolase / (4S)-4-hydroxy-2-oxoglutarate aldolase: eda (jhp_1025).

Citrate cycle, first carbon oxidation, oxaloacetate => 2-oxoglutarate (module M00010, complete in this genome):
(1) Oxaloacetate + Acetyl-CoA <=> Citrate. Citrate + CoA <=> Acetyl-CoA + H2O + Oxaloacetate (R00351, EC 2.3.3.1). Catalysed by citrate synthase: gltA (jhp_0022).
(2) Citrate => Isocitrate. Citrate <=> cis-Aconitate + H2O (R01325, EC 4.2.1.3). Catalysed by aconitate hydratase 2 / 2-methylisocitrate dehydratase: acnB (jhp_0716). Then: Isocitrate <=> cis-Aconitate + H2O (R01900, EC 4.2.1.3). Catalysed by aconitate hydratase 2 / 2-methylisocitrate dehydratase: acnB. Alternatively: Citrate <=> Isocitrate (R01324, EC 4.2.1.3). Catalysed by aconitate hydratase 2 / 2-methylisocitrate dehydratase: acnB.
(3) Isocitrate => 2-Oxoglutarate. Isocitrate + NADP+ <=> Oxalosuccinate + NADPH + H+ (R01899, EC 1.1.1.42). Catalysed by isocitrate dehydrogenase: icd (jhp_0023). Then: Oxalosuccinate <=> 2-Oxoglutarate + CO2 (R00268, EC 1.1.1.42). Catalysed by isocitrate dehydrogenase: icd. Alternatively: Isocitrate + NADP+ <=> 2-Oxoglutarate + CO2 + NADPH + H+ (R00267, EC 1.1.1.42). Catalysed by isocitrate dehydrogenase: icd.

Cysteine biosynthesis, serine => cysteine (module M00021, complete in this genome):
(1) L-Serine => O-Acetyl-L-serine. L-Serine + Acetyl-CoA <=> O-Acetyl-L-serine + CoA (R00586, EC 2.3.1.30). Catalysed by serine O-acetyltransferase: cysE (jhp_1133).
(2) O-Acetyl-L-serine + Hydrogen sulfide => L-Cysteine. O-Acetyl-L-serine + Hydrogen sulfide <=> L-Cysteine + Acetate (R00897, EC 2.5.1.47). Catalysed by cysteine synthase: cysK (jhp_0099).

Phosphate acetyltransferase-acetate kinase pathway, acetyl-CoA => acetate (module M00579, complete in this genome):
(1) Acetyl-CoA <=> Acetyl phosphate. Acetyl-CoA + Orthophosphate <=> CoA + Acetyl phosphate (R00230, EC 2.3.1.8). Catalysed by phosphate acetyltransferase: pta (jhp_0841).
(2) Acetyl phosphate <=> Acetate. ATP + Acetate <=> ADP + Acetyl phosphate (R00315, EC 2.7.2.1). Catalysed by acetate kinase: ackA (jhp_0840).

Reductive pentose phosphate cycle (Calvin cycle) (module M00165, partly present):
(1) CO2 + D-Ribulose 1,5-bisphosphate => 3-Phospho-D-glycerate. Reaction R00024. No gene is listed for this step.
(2) 3-Phospho-D-glycerate <=> 3-Phospho-D-glyceroyl phosphate. ATP + 3-Phospho-D-glycerate <=> ADP + 3-Phospho-D-glyceroyl phosphate (R01512, EC 2.7.2.3). Catalysed by phosphoglycerate kinase: pgk (jhp_1264).
(3) 3-Phospho-D-glyceroyl phosphate <=> D-Glyceraldehyde 3-phosphate. D-Glyceraldehyde 3-phosphate + Orthophosphate + NAD+ <=> 3-Phospho-D-glyceroyl phosphate + NADH + H+ (R01061, EC 1.2.1.12). Catalysed by glyceraldehyde 3-phosphate dehydrogenase (phosphorylating): gap_1 (jhp_0855), gap_2 (jhp_1265).
(4) D-Glyceraldehyde 3-phosphate <=> Glycerone phosphate (R01015, EC 5.3.1.1). Catalysed by triosephosphate isomerase (TIM): tpi (jhp_0180).
(5) D-Glyceraldehyde 3-phosphate + Glycerone phosphate <=> D-Fructose 1,6-bisphosphate. D-Fructose 1,6-bisphosphate <=> Glycerone phosphate + D-Glyceraldehyde 3-phosphate (R01068, EC 4.1.2.13). Catalysed by fructose-bisphosphate aldolase, class II: fba (jhp_0162).
(6) D-Fructose 1,6-bisphosphate => D-Fructose 6-phosphate. D-Fructose 1,6-bisphosphate + H2O <=> D-Fructose 6-phosphate + Orthophosphate (R00762, EC 3.1.3.11). Catalysed by fructose-1,6-bisphosphatase I: fbp (jhp_1440).
(7) D-Fructose 6-phosphate + D-Glyceraldehyde 3-phosphate <=> D-Erythrose 4-phosphate + D-Xylulose 5-phosphate. Reaction R01067 (tktA), as in step 1 of module M00007.
(8) D-Erythrose 4-phosphate + Glycerone phosphate => Sedoheptulose 1,7-bisphosphate. Sedoheptulose 1,7-bisphosphate <=> Glycerone phosphate + D-Erythrose 4-phosphate (R01829, EC 4.1.2.13). Catalysed by fructose-bisphosphate aldolase, class II: fba.
(9) From the product of step 7: D-Erythrose 4-phosphate + D-Fructose 6-phosphate <=> Sedoheptulose 7-phosphate + D-Glyceraldehyde 3-phosphate. Reaction R08575 (tal), as in step 2 of module M00007.
(10) From the product of step 8: Sedoheptulose 1,7-bisphosphate => Sedoheptulose 7-phosphate. Reaction R01845. No gene is listed for this step.
(11) Sedoheptulose 7-phosphate + D-Glyceraldehyde 3-phosphate <=> D-Ribose 5-phosphate + D-Xylulose 5-phosphate. Reaction R01641 (tktA), as in step 3 of module M00007.
(12) D-Ribose 5-phosphate <=> D-Ribulose 5-phosphate. Reaction R01056 (rpi), as in step 5 of module M00007.
(13) From the product of step 11: D-Xylulose 5-phosphate <=> D-Ribulose 5-phosphate. Reaction R01529 (rpe), as in step 4 of module M00007.
(14) D-Ribulose 5-phosphate => D-Ribulose 1,5-bisphosphate. Reaction R01523. No gene is listed for this step.

Pentose phosphate pathway (Pentose phosphate cycle) (module M00004, partly present):
(1) beta-D-Glucose 6-phosphate => D-Glucono-1,5-lactone 6-phosphate. Reaction R02736 (zwf), as in step 1 of module M00008. Alternatively: beta-D-Glucose 6-phosphate + NAD+ <=> D-Glucono-1,5-lactone 6-phosphate + NADH + H+ (R10907, EC 1.1.1.363). Catalysed by glucose-6-phosphate 1-dehydrogenase: zwf.
(2) D-Glucono-1,5-lactone 6-phosphate => 6-Phospho-D-gluconate. Reaction R02035 (jhp_1028), as in step 2 of module M00008.
(3) 6-Phospho-D-gluconate => D-Ribulose 5-phosphate. Reaction R01528 or R10221. No gene is listed for this step.
(4) D-Ribulose 5-phosphate <=> D-Xylulose 5-phosphate. Reaction R01529 (rpe), as in step 4 of module M00007.
(5) From the product of step 3: D-Ribulose 5-phosphate <=> D-Ribose 5-phosphate. Reaction R01056 (rpi), as in step 5 of module M00007.
(6) D-Ribose 5-phosphate + D-Xylulose 5-phosphate <=> Sedoheptulose 7-phosphate + D-Glyceraldehyde 3-phosphate. Reaction R01641 (tktA), as in step 3 of module M00007.
(7) Sedoheptulose 7-phosphate + D-Glyceraldehyde 3-phosphate <=> D-Erythrose 4-phosphate + D-Fructose 6-phosphate. Reaction R08575 (tal), as in step 2 of module M00007.
(8) D-Erythrose 4-phosphate + D-Xylulose 5-phosphate <=> D-Fructose 6-phosphate + D-Glyceraldehyde 3-phosphate. Reaction R01067 (tktA), as in step 1 of module M00007.
(9) D-Fructose 6-phosphate <=> alpha-D-Glucose 6-phosphate. alpha-D-Glucose 6-phosphate <=> D-Fructose 6-phosphate (R13199, EC 5.3.1.9). Catalysed by glucose-6-phosphate isomerase: pgi (jhp_1093).
(10) alpha-D-Glucose 6-phosphate <=> beta-D-Glucose 6-phosphate (R02739, EC 5.3.1.9). Catalysed by glucose-6-phosphate isomerase: pgi.

Glycolysis (Embden-Meyerhof pathway), glucose => pyruvate (module M00001, partly present):
(1) alpha-D-Glucose => alpha-D-Glucose 6-phosphate. ATP + alpha-D-Glucose <=> ADP + alpha-D-Glucose 6-phosphate (R01786, EC 2.7.1.2). Catalysed by glucokinase: glk (jhp_1029).
(2) alpha-D-Glucose 6-phosphate <=> D-Fructose 6-phosphate. Reaction R13199 (pgi), as in step 9 of module M00004.
(3) D-Fructose 6-phosphate => D-Fructose 1,6-bisphosphate. Reaction R00756 or R05805. No gene is listed for this step.
(4) D-Fructose 1,6-bisphosphate <=> Glycerone phosphate + D-Glyceraldehyde 3-phosphate. Reaction R01068 (fba), as in step 5 of module M00165.
(5) Glycerone phosphate <=> D-Glyceraldehyde 3-phosphate. Reaction R01015 (tpi), as in step 4 of module M00165.
(6) D-Glyceraldehyde 3-phosphate <=> 3-Phospho-D-glyceroyl phosphate. Reaction R01061 (gap_1, gap_2), as in step 3 of module M00165.
(7) 3-Phospho-D-glyceroyl phosphate <=> 3-Phospho-D-glycerate. Reaction R01512 (pgk), as in step 2 of module M00165.
(8) 3-Phospho-D-glycerate <=> 2-Phospho-D-glycerate. 2-Phospho-D-glycerate <=> 3-Phospho-D-glycerate (R01518, EC 5.4.2.12). Catalysed by 2,3-bisphosphoglycerate-independent phosphoglycerate mutase: pgm (jhp_0908).
(9) 2-Phospho-D-glycerate <=> Phosphoenolpyruvate. 2-Phospho-D-glycerate <=> Phosphoenolpyruvate + H2O (R00658, EC 4.2.1.11). Catalysed by enolase 1/2/3: eno (jhp_0142).
(10) Phosphoenolpyruvate => Pyruvate. Reaction R00200. No gene is listed for this step.

Citrate cycle (TCA cycle, Krebs cycle) (module M00009, partly present):
(1) Acetyl-CoA + Oxaloacetate <=> Citrate. Reaction R00351 (gltA), as in step 1 of module M00010.
(2) Citrate => Isocitrate. Reaction R01325 (acnB), as in step 2 of module M00010. Then: Reaction R01900 (acnB), as in step 2 of module M00010. Alternatively: Reaction R01324 (acnB), as in step 2 of module M00010.
(3) Isocitrate => 2-Oxoglutarate. Reaction R01899 (icd), as in step 3 of module M00010. Then: Reaction R00268 (icd), as in step 3 of module M00010. Alternatively: Reaction R00267 (icd), as in step 3 of module M00010.
(4) 2-Oxoglutarate + Enzyme N6-(lipoyl)lysine => [Dihydrolipoyllysine-residue succinyltransferase] S-succinyldihydrolipoyllysine. Reaction R00621 then R03316 or R01700. No gene is listed for this step.
(5) [Dihydrolipoyllysine-residue succinyltransferase] S-succinyldihydrolipoyllysine => Succinyl-CoA + Enzyme N6-(dihydrolipoyl)lysine. Reaction R02570. No gene is listed for this step.
(6) Enzyme N6-(dihydrolipoyl)lysine => Enzyme N6-(lipoyl)lysine. Reaction R07618. No gene is listed for this step.
* Alternative to steps 4-5: 2-Oxoglutarate <=> Succinyl-CoA. 2 Reduced ferredoxin + Succinyl-CoA + CO2 + 2 H+ <=> 2 Oxidized ferredoxin + 2-Oxoglutarate + CoA (R01197, EC 1.2.7.11, 1.2.7.3). Catalysed by 2-oxoglutarate/2-oxoacid ferredoxin oxidoreductase subunit alpha: oorA (jhp_0537); 2-oxoglutarate/2-oxoacid ferredoxin oxidoreductase subunit beta: oorB (jhp_0538); 2-oxoglutarate ferredoxin oxidoreductase subunit delta: oorD (jhp_0536); 2-oxoglutarate ferredoxin oxidoreductase subunit gamma: oorC (jhp_0539).
(7) Succinyl-CoA <=> Succinate. Reaction R00405 or R00432 or R00727 or R10343. No gene is listed for this step.
(8) Succinate <=> Fumarate. Reaction R02164. No gene is listed for this step.
(9) Fumarate <=> (S)-Malate. (S)-Malate <=> Fumarate + H2O (R01082, EC 4.2.1.2). Catalysed by fumarate hydratase, class II: fumC (jhp_1245).
(10) (S)-Malate => Oxaloacetate. (S)-Malate + Quinone <=> Oxaloacetate + Hydroquinone (R00361, EC 1.1.5.4). Catalysed by malate dehydrogenase (quinone): jhp_0079.

Serine biosynthesis, glycerate-3P => serine (module M00020, partly present):
(1) 3-Phospho-D-glycerate => 3-Phosphonooxypyruvate. 3-Phospho-D-glycerate + NAD+ <=> 3-Phosphonooxypyruvate + NADH + H+ (R01513, EC 1.1.1.95). Catalysed by D-3-phosphoglycerate dehydrogenase / 2-oxoglutarate reductase: serA (jhp_0984).
(2) 3-Phosphonooxypyruvate => O-Phospho-L-serine. Reaction R04173. No gene is listed for this step.
(3) O-Phospho-L-serine => L-Serine. O-Phospho-L-serine + H2O <=> L-Serine + Orthophosphate (R00582, EC 3.1.3.3). Catalysed by phosphoserine phosphatase: serB (jhp_0597).

Further reactions:
* Acetyl-CoA => Malonyl-CoA. ATP + Acetyl-CoA + HCO3- <=> ADP + Orthophosphate + Malonyl-CoA (R00742, EC 6.4.1.2). Catalysed by acetyl-CoA carboxylase, biotin carboxylase subunit: accC (jhp_1011); acetyl-CoA carboxylase carboxyl transferase subunit alpha: accA (jhp_0504); acetyl-CoA carboxylase carboxyl transferase subunit beta: accD (jhp_0884); acetyl-CoA carboxylase biotin carboxyl carrier protein: accB (jhp_1010).
* Acetoacetyl-CoA <=> Acetyl-CoA. 2 Acetyl-CoA <=> CoA + Acetoacetyl-CoA (R00238, EC 2.3.1.9). Catalysed by acetyl-CoA C-acetyltransferase: thl (jhp_0638).
* Acetyl-CoA <=> Pyruvate. 2 Reduced ferredoxin + Acetyl-CoA + CO2 + 2 H+ <=> 2 Oxidized ferredoxin + Pyruvate + CoA (R01196, EC 1.2.7.1, 1.2.7.11). Catalysed by pyruvate ferredoxin oxidoreductase alpha subunit: porA (jhp_1037); pyruvate ferredoxin oxidoreductase beta subunit: porB (jhp_1038); pyruvate ferredoxin oxidoreductase delta subunit: porD (jhp_1036); pyruvate ferredoxin oxidoreductase gamma subunit: porG (jhp_1035); 2-oxoglutarate/2-oxoacid ferredoxin oxidoreductase subunit alpha: oorA; 2-oxoglutarate/2-oxoacid ferredoxin oxidoreductase subunit beta: oorB.
* Pyruvate => Phosphoenolpyruvate. ATP + Pyruvate + H2O <=> AMP + Phosphoenolpyruvate + Orthophosphate (R00199, EC 2.7.9.2). Catalysed by pyruvate, water dikinase: ppsA (jhp_0111).
* Acetyl-CoA <=> Pyruvate. Pyruvate + CoA + Oxidized flavodoxin <=> Acetyl-CoA + CO2 + Reduced flavodoxin (R10866, EC 1.2.8.1). Catalysed by pyruvate synthase (flavodoxin) subunit A: porA; pyruvate synthase (flavodoxin) subunit B: porB; pyruvate synthase (flavodoxin) subunit C: porG; pyruvate synthase (flavodoxin) subunit D: porD.
* Hydrogen peroxide => Oxygen. 2 Hydrogen peroxide <=> Oxygen + 2 H2O (R00009, EC 1.11.1.6). Catalysed by catalase: jhp_0437, katA (jhp_0809).
* Glycine => L-Serine. 5,10-Methylenetetrahydrofolate + Glycine + H2O <=> Tetrahydrofolate + L-Serine (R00945, EC 2.1.2.1). Catalysed by glycine hydroxymethyltransferase: glyA (jhp_0171).
* 10-Formyltetrahydrofolate => 5,10-Methenyltetrahydrofolate. 5,10-Methenyltetrahydrofolate + H2O <=> 10-Formyltetrahydrofolate + H+ (R01655, EC 3.5.4.9). Catalysed by methylenetetrahydrofolate dehydrogenase (NADP+) / methenyltetrahydrofolate cyclohydrolase: folD (jhp_0524).
* 5,10-Methenyltetrahydrofolate => 5,10-Methylenetetrahydrofolate. 5,10-Methylenetetrahydrofolate + NADP+ <=> 5,10-Methenyltetrahydrofolate + NADPH (R01220, EC 1.5.1.5). Catalysed by methylenetetrahydrofolate dehydrogenase (NADP+) / methenyltetrahydrofolate cyclohydrolase: folD.
* D-Ribose 5-phosphate <=> 5-Phospho-alpha-D-ribose 1-diphosphate. ATP + D-Ribose 5-phosphate <=> AMP + 5-Phospho-alpha-D-ribose 1-diphosphate (R01049, EC 2.7.6.1). Catalysed by ribose-phosphate pyrophosphokinase: prsA (jhp_0679).
* (Z)-But-2-ene-1,2,3-tricarboxylate <=> (2S,3R)-3-Hydroxybutane-1,2,3-tricarboxylate. (2S,3R)-3-Hydroxybutane-1,2,3-tricarboxylate <=> (Z)-But-2-ene-1,2,3-tricarboxylate + H2O (R04425, EC 4.2.1.99). Catalysed by aconitate hydratase 2 / 2-methylisocitrate dehydratase: acnB.
* alpha-D-Glucose 6-phosphate <=> beta-D-Fructose 6-phosphate (R02740, EC 5.3.1.9). Catalysed by glucose-6-phosphate isomerase: pgi.
* L-Serine => Ammonia + Pyruvate. L-Serine <=> Pyruvate + Ammonia (R00220, EC 4.3.1.17). Catalysed by L-serine dehydratase: sdaB (jhp_0120).
* Formamide => Formate + Ammonia. Formamide + H2O <=> Formate + Ammonia (R00524, EC 3.5.1.49). Catalysed by formamidase: jhp_1159.

Modules complete in this genome:
* Cysteine biosynthesis, serine => cysteine (M00021)
* Citrate cycle, first carbon oxidation, oxaloacetate => 2-oxoglutarate (M00010)
* PRPP biosynthesis, ribose-5P => PRPP (M00005)
* Pentose phosphate pathway, non-oxidative phase, fructose-6P => ribose-5P (M00007)
* Entner-Doudoroff pathway, glucose-6P => glyceraldehyde-3P + pyruvate (M00008)
* Phosphate acetyltransferase-acetate kinase pathway, acetyl-CoA => acetate (M00579)
* Pyruvate oxidation, pyruvate => acetyl-CoA (M00307)
